Pathway: Biosynthesis of nucleotide sugars - Dehalococcoides mccartyi BTF08
KEGG pathway dmc01250
Organism: Dehalococcoides mccartyi BTF08 (Prokaryotes > Bacteria > Chloroflexota > Dehalococcoides)
Projected from a reference pathway through KEGG orthologs, so not all of it need apply to this organism.
Class: Pathway map

UDP-GlcNAc biosynthesis, prokaryotes, Fru-6P => UDP-GlcNAc (module M00909, complete in this genome)
(1) D-Fructose 6-phosphate => D-Glucosamine 6-phosphate. L-Glutamine + D-Fructose 6-phosphate <=> L-Glutamate + D-Glucosamine 6-phosphate (R00768, EC 2.6.1.16). Catalysed by glutamine---fructose-6-phosphate transaminase (isomerizing): glmS (btf_494).
(2) D-Glucosamine 6-phosphate => alpha-D-Glucosamine 1-phosphate. alpha-D-Glucosamine 1-phosphate <=> D-Glucosamine 6-phosphate (R02060, EC 5.4.2.10). Catalysed by phosphoglucosamine mutase: btf_491.
(3) alpha-D-Glucosamine 1-phosphate => N-Acetyl-alpha-D-glucosamine 1-phosphate. Acetyl-CoA + alpha-D-Glucosamine 1-phosphate <=> CoA + N-Acetyl-alpha-D-glucosamine 1-phosphate (R05332, EC 2.3.1.157). Catalysed by UDP-N-acetylglucosamine diphosphorylase / glucose-1-phosphate thymidylyltransferase / UDP-N-acetylgalactosamine diphosphorylase / glucosamine-1-phosphate N-acetyltransferase / galactosamine-1-phosphate N-acetyltransferase: glmU1 (btf_492).
(4) N-Acetyl-alpha-D-glucosamine 1-phosphate => UDP-N-acetyl-alpha-D-glucosamine. UTP + N-Acetyl-alpha-D-glucosamine 1-phosphate <=> Diphosphate + UDP-N-acetyl-alpha-D-glucosamine (R00416, EC 2.7.7.23). Catalysed by UDP-N-acetylglucosamine diphosphorylase / glucose-1-phosphate thymidylyltransferase / UDP-N-acetylgalactosamine diphosphorylase / glucosamine-1-phosphate N-acetyltransferase / galactosamine-1-phosphate N-acetyltransferase: glmU1.

UDP-GalNAc biosynthesis, Fru-6P => UDP-GalNAc (module M01002, partly present)
(1) D-Fructose 6-phosphate => D-Glucosamine 6-phosphate. Reaction R00768 (glmS), as in step 1 of module M00909.
(2) D-Glucosamine 6-phosphate <=> D-Galactosamine 6-phosphate. Reaction R12220. No gene is listed for this step.
(3) D-Galactosamine 6-phosphate => alpha-D-Galactosamine 1-phosphate. Reaction R12221. No gene is listed for this step.
(4) alpha-D-Galactosamine 1-phosphate => N-Acetyl-alpha-D-galactosamine 1-phosphate. Acetyl-CoA + alpha-D-Galactosamine 1-phosphate <=> CoA + N-Acetyl-alpha-D-galactosamine 1-phosphate (R12242, EC 2.3.1.276). Catalysed by UDP-N-acetylglucosamine diphosphorylase / glucose-1-phosphate thymidylyltransferase / UDP-N-acetylgalactosamine diphosphorylase / glucosamine-1-phosphate N-acetyltransferase / galactosamine-1-phosphate N-acetyltransferase: glmU1.
(5) N-Acetyl-alpha-D-galactosamine 1-phosphate => UDP-N-acetyl-D-galactosamine. UTP + N-Acetyl-alpha-D-galactosamine 1-phosphate <=> Diphosphate + UDP-N-acetyl-D-galactosamine (R10183, EC 2.7.7.83). Catalysed by UDP-N-acetylglucosamine diphosphorylase / glucose-1-phosphate thymidylyltransferase / UDP-N-acetylgalactosamine diphosphorylase / glucosamine-1-phosphate N-acetyltransferase / galactosamine-1-phosphate N-acetyltransferase: glmU1.

GDP-Man biosynthesis, Fru-6P => GDP-Man (module M01000, partly present)
(1) D-Fructose 6-phosphate <=> D-Mannose 6-phosphate. D-Mannose 6-phosphate <=> D-Fructose 6-phosphate (R00772, EC 5.3.1.8). Catalysed by glucose/mannose-6-phosphate isomerase: btf_472.
(2) D-Mannose 6-phosphate => D-Mannose 1-phosphate. Reaction R01818. No gene is listed for this step.
(3) D-Mannose 1-phosphate => GDP-mannose. GTP + D-Mannose 1-phosphate <=> Diphosphate + GDP-mannose (R00885, EC 2.7.7.13). Catalysed by mannose-1-phosphate guanylyltransferase: btf_1088.

Further reactions
  D-Glucose 1-phosphate => dTDP-glucose. dTTP + D-Glucose 1-phosphate <=> Diphosphate + dTDP-glucose (R02328, EC 2.7.7.24). Catalysed by glucose-1-phosphate thymidylyltransferase: glmU2 (btf_493); UDP-N-acetylglucosamine diphosphorylase / glucose-1-phosphate thymidylyltransferase / UDP-N-acetylgalactosamine diphosphorylase / glucosamine-1-phosphate N-acetyltransferase / galactosamine-1-phosphate N-acetyltransferase: glmU1.
  alpha-D-Glucose => alpha-D-Glucose 6-phosphate. ATP + alpha-D-Glucose <=> ADP + alpha-D-Glucose 6-phosphate (R01786, EC 2.7.1.2). Catalysed by glucokinase: btf_47.
  alpha-D-Glucose 6-phosphate <=> D-Fructose 6-phosphate (R13199, EC 5.3.1.9). Catalysed by glucose/mannose-6-phosphate isomerase: btf_472.

Modules complete in this genome
  UDP-GlcNAc biosynthesis, prokaryotes, Fru-6P => UDP-GlcNAc (M00909)
